Faecimonas_gallistercoris_corn_gapFilled_adapted (ParkinsonLab/Chicken_microbiome), a genome-scale metabolic model of an organism or community that the file does not name: subsystems with one or two reactions (part 2 of 2)

- H2O + NAD + Betaine aldehyde -> 2 H+ + NADH + BET in the cytosol. p-cumic alcohol:NAD+ oxidoreductase (EC 1.2.1.8), encoded by k141_318_11092_9674.
- H2O + NADP + Betaine aldehyde <-> 2 H+ + NADPH + BET in the cytosol. p-Cumic alcohol:NADP+ oxidoreductase (EC 1.2.1.8), encoded by k141_318_11092_9674.
Subsystem: choline degradation I

- H2O + NAD + Betaine aldehyde -> 2 H+ + NADH + BET in the cytosol. p-cumic alcohol:NAD+ oxidoreductase (EC 1.2.1.8), encoded by k141_318_11092_9674.
- H2O + NADP + Betaine aldehyde <-> 2 H+ + NADPH + BET in the cytosol. p-Cumic alcohol:NADP+ oxidoreductase (EC 1.2.1.8), encoded by k141_318_11092_9674.
Subsystem: glycine betaine biosynthesis II (Gram-positive bacteria)

- H2O + NAD + 2-Hydroxymuconic semialdehyde <-> 2 H+ + NADH + 2-Hydroxymuconate in the cytosol. 2-Hydroxymuconate semialdehyde:NAD+ 6-oxidoreductase (EC 1.2.1.85), encoded by k141_318_11086_9659.
Subsystem: catechol degradation to 2-hydroxypentadienoate II

- H2O + NAD + 2-Hydroxymuconic semialdehyde <-> 2 H+ + NADH + 2-Hydroxymuconate in the cytosol. 2-Hydroxymuconate semialdehyde:NAD+ 6-oxidoreductase (EC 1.2.1.85), encoded by k141_318_11086_9659.
Subsystem: protocatechuate degradation III (para-cleavage pathway)

- H2O + NAD + 2-Hydroxymuconic semialdehyde <-> 2 H+ + NADH + 2-Hydroxymuconate in the cytosol. 2-Hydroxymuconate semialdehyde:NAD+ 6-oxidoreductase (EC 1.2.1.85), encoded by k141_318_11086_9659.
Subsystem: 4-amino-3-hydroxybenzoate degradation

- H2O + NAD + 2-Hydroxymuconic semialdehyde <-> 2 H+ + NADH + 2-Hydroxymuconate in the cytosol. 2-Hydroxymuconate semialdehyde:NAD+ 6-oxidoreductase (EC 1.2.1.85), encoded by k141_318_11086_9659.
Subsystem: 2,3-dihydroxybenzoate degradation

- H2O + NAD + 4-Guanidinobutanal <-> 2 H+ + NADH + 4-Guanidinobutanoate in the cytosol. 4-Guanidinobutanal:NAD+ 1-oxidoreductase (EC 1.2.1.54), encoded by k141_318_11083_9659.
Subsystem: L-arginine degradation VIII (arginine oxidase pathway)

- H2O + NAD + 4-Guanidinobutanal <-> 2 H+ + NADH + 4-Guanidinobutanoate in the cytosol. 4-Guanidinobutanal:NAD+ 1-oxidoreductase (EC 1.2.1.54), encoded by k141_318_11083_9659.
Subsystem: L-arginine degradation IX (arginine:pyruvate transaminase pathway)

- H2O + NAD + 2-Aminomuconate semialdehyde <-> 3 H+ + NADH + o-Aminomuconate in the cytosol. 2-Aminomuconate semialdehyde:NAD+ 6-oxidoreductase (EC 1.2.1.32), encoded by k141_318_11083_9659.
- H2O + NAD + 2-Hydroxy-5-methyl-cis,cis-muconic semialdehyde <-> 2 H+ + NADH + 2-Hydroxy-5-methyl-cis,cis-muconate in the cytosol. 2-hydroxy-5-methyl-cis,cis-muconic semialdehyde:NAD+ 6-oxidoreductase (EC 1.2.1.32), encoded by k141_318_11083_9659.
Subsystem: 4-nitrotoluene degradation II

- H2O + NAD + 2-Aminomuconate semialdehyde <-> 3 H+ + NADH + o-Aminomuconate in the cytosol. 2-Aminomuconate semialdehyde:NAD+ 6-oxidoreductase (EC 1.2.1.32), encoded by k141_318_11083_9659.
- H2O + NAD + 2-Hydroxy-5-methyl-cis,cis-muconic semialdehyde <-> 2 H+ + NADH + 2-Hydroxy-5-methyl-cis,cis-muconate in the cytosol. 2-hydroxy-5-methyl-cis,cis-muconic semialdehyde:NAD+ 6-oxidoreductase (EC 1.2.1.32), encoded by k141_318_11083_9659.
Subsystem: 4-chloronitrobenzene degradation

- H2O + NAD + 2-Aminomuconate semialdehyde <-> 3 H+ + NADH + o-Aminomuconate in the cytosol. 2-Aminomuconate semialdehyde:NAD+ 6-oxidoreductase (EC 1.2.1.32), encoded by k141_318_11083_9659.
- H2O + NAD + 2-Hydroxy-5-methyl-cis,cis-muconic semialdehyde <-> 2 H+ + NADH + 2-Hydroxy-5-methyl-cis,cis-muconate in the cytosol. 2-hydroxy-5-methyl-cis,cis-muconic semialdehyde:NAD+ 6-oxidoreductase (EC 1.2.1.32), encoded by k141_318_11083_9659.
Subsystem: 2-amino-3-carboxymuconate semialdehyde degradation to 2-hydroxypentadienoate

- H2O + NAD + 2-Aminomuconate semialdehyde <-> 3 H+ + NADH + o-Aminomuconate in the cytosol. 2-Aminomuconate semialdehyde:NAD+ 6-oxidoreductase (EC 1.2.1.32), encoded by k141_318_11083_9659.
- H2O + NAD + 2-Hydroxy-5-methyl-cis,cis-muconic semialdehyde <-> 2 H+ + NADH + 2-Hydroxy-5-methyl-cis,cis-muconate in the cytosol. 2-hydroxy-5-methyl-cis,cis-muconic semialdehyde:NAD+ 6-oxidoreductase (EC 1.2.1.32), encoded by k141_318_11083_9659.
Subsystem: 2-aminophenol degradation

- H+ + NADH + (2S,4S)-4-Hydroxy-2,3,4,5-tetrahydrodipicolinate -> H2O + NAD + tetrahydrodipicolinate in the cytosol. 2,3,4,5-Tetrahydrodipicolinate:NAD+ oxidoreductase (EC 1.17.1.8, 1.3.1.26), encoded by k141_401_825_1865.
- H+ + NADPH + (2S,4S)-4-Hydroxy-2,3,4,5-tetrahydrodipicolinate -> H2O + NADP + tetrahydrodipicolinate in the cytosol. 2,3,4,5-Tetrahydrodipicolinate:NADP+ oxidoreductase (EC 1.17.1.8, 1.3.1.26), encoded by k141_401_825_1865.
Subsystem: L-lysine biosynthesis I

- H+ + NADH + (2S,4S)-4-Hydroxy-2,3,4,5-tetrahydrodipicolinate -> H2O + NAD + tetrahydrodipicolinate in the cytosol. 2,3,4,5-Tetrahydrodipicolinate:NAD+ oxidoreductase (EC 1.17.1.8, 1.3.1.26), encoded by k141_401_825_1865.
- H+ + NADPH + (2S,4S)-4-Hydroxy-2,3,4,5-tetrahydrodipicolinate -> H2O + NADP + tetrahydrodipicolinate in the cytosol. 2,3,4,5-Tetrahydrodipicolinate:NADP+ oxidoreductase (EC 1.17.1.8, 1.3.1.26), encoded by k141_401_825_1865.
Subsystem: L-lysine biosynthesis II

- H+ + NADH + (2S,4S)-4-Hydroxy-2,3,4,5-tetrahydrodipicolinate -> H2O + NAD + tetrahydrodipicolinate in the cytosol. 2,3,4,5-Tetrahydrodipicolinate:NAD+ oxidoreductase (EC 1.17.1.8, 1.3.1.26), encoded by k141_401_825_1865.
- H+ + NADPH + (2S,4S)-4-Hydroxy-2,3,4,5-tetrahydrodipicolinate -> H2O + NADP + tetrahydrodipicolinate in the cytosol. 2,3,4,5-Tetrahydrodipicolinate:NADP+ oxidoreductase (EC 1.17.1.8, 1.3.1.26), encoded by k141_401_825_1865.
Subsystem: L-lysine biosynthesis III

- H+ + NADH + (2S,4S)-4-Hydroxy-2,3,4,5-tetrahydrodipicolinate -> H2O + NAD + tetrahydrodipicolinate in the cytosol. 2,3,4,5-Tetrahydrodipicolinate:NAD+ oxidoreductase (EC 1.17.1.8, 1.3.1.26), encoded by k141_401_825_1865.
- H+ + NADPH + (2S,4S)-4-Hydroxy-2,3,4,5-tetrahydrodipicolinate -> H2O + NADP + tetrahydrodipicolinate in the cytosol. 2,3,4,5-Tetrahydrodipicolinate:NADP+ oxidoreductase (EC 1.17.1.8, 1.3.1.26), encoded by k141_401_825_1865.
Subsystem: L-lysine biosynthesis VI

- H2O + NAD + 5-Carboxymethyl-2-hydroxymuconic semialdehyde <-> 2 H+ + NADH + 5-Carboxymethyl-2-hydroxymuconate in the cytosol. 5-carboxymethyl-2-hydroxymuconic-semialdehyde:NAD+ oxidoreductase (EC 1.2.1.60), encoded by k141_318_11083_9659.
Subsystem: protocatechuate degradation I (meta-cleavage pathway)

- 2 H+ + NADH + 4-Hydroxy-L-glutamate <-> H2O + NAD + L-4-Hydroxyglutamatesemialdehyde in the cytosol. L-erythro-4-Hydroxyglutamate:NAD+ oxidoreductase (EC 1.2.1.88, 1.5.1.12), encoded by k141_318_11083_9659.
Subsystem: proline to cytochrome bo oxidase electron transfer

- 2 H+ + NADH + 4-Hydroxy-L-glutamate <-> H2O + NAD + L-4-Hydroxyglutamatesemialdehyde in the cytosol. L-erythro-4-Hydroxyglutamate:NAD+ oxidoreductase (EC 1.2.1.88, 1.5.1.12), encoded by k141_318_11083_9659.
Subsystem: (5R)-carbapenem carboxylate biosynthesis

- H2O + NADP + 6-Oxohexanoate <-> 2 H+ + NADPH + Adipate in the cytosol. 6-Oxohexanoate:NADP oxidoreductase (EC 1.2.1.63), encoded by k141_318_11083_9659.
Subsystem: cyclohexanol degradation

- H2O + NADP + 6-Oxohexanoate <-> 2 H+ + NADPH + Adipate in the cytosol. 6-Oxohexanoate:NADP oxidoreductase (EC 1.2.1.63), encoded by k141_318_11083_9659.
Subsystem: nylon-6 oligomer degradation

- NAD + 4-Sulfobenzyl alcohol <-> H+ + NADH + 4-Sulfobenzaldehyde in the cytosol. 4-(hydroxymethyl)benzenesulfonate:NAD+ oxidoreductase (EC 1.1.1.257), encoded by k141_318_11083_9659.
- H2O + NAD + 4-Sulfobenzaldehyde <-> 2 H+ + NADH + 4-Sulfobenzoate in the cytosol. 4-formylbenzenesulfonate:NAD+ oxidoreductase (EC 1.2.1.62), encoded by k141_318_11083_9659.
Subsystem: 4-toluenesulfonate degradation I

- H2O + Bactoprenyl diphosphate -> Phosphate + 2 H+ + Undecaprenylphosphate in the cytosol. Undecaprenyl-diphosphate phosphohydrolase (EC 3.6.1.27), encoded by k141_339_2436_3248.
Subsystem: di-trans,poly-cis-undecaprenyl phosphate biosynthesis

- H2O + NAD + Vanillin -> 2 H+ + NADH + Vanillate in the cytosol. vanillin:NAD oxidoreductase (EC 1.2.1.67), encoded by k141_318_11083_9659.
- H2O + NAD + Protocatechualdehyde <-> H+ + NADH + Protocatechuate in the cytosol. Vanillin: NAD oxidoreductase (34dhbald) (EC 1.2.1.67), encoded by k141_318_11083_9659.
Subsystem: 4-coumarate degradation (anaerobic)

- H2O + NAD + Vanillin -> 2 H+ + NADH + Vanillate in the cytosol. vanillin:NAD oxidoreductase (EC 1.2.1.67), encoded by k141_318_11083_9659.
- H2O + NAD + Protocatechualdehyde <-> H+ + NADH + Protocatechuate in the cytosol. Vanillin: NAD oxidoreductase (34dhbald) (EC 1.2.1.67), encoded by k141_318_11083_9659.
Subsystem: vanillin and vanillate degradation I

- H2O + NAD + Vanillin -> 2 H+ + NADH + Vanillate in the cytosol. vanillin:NAD oxidoreductase (EC 1.2.1.67), encoded by k141_318_11083_9659.
- H2O + NAD + Protocatechualdehyde <-> H+ + NADH + Protocatechuate in the cytosol. Vanillin: NAD oxidoreductase (34dhbald) (EC 1.2.1.67), encoded by k141_318_11083_9659.
Subsystem: vanillin and vanillate degradation II

- H2O + NAD + Vanillin -> 2 H+ + NADH + Vanillate in the cytosol. vanillin:NAD oxidoreductase (EC 1.2.1.67), encoded by k141_318_11083_9659.
- H2O + NAD + Protocatechualdehyde <-> H+ + NADH + Protocatechuate in the cytosol. Vanillin: NAD oxidoreductase (34dhbald) (EC 1.2.1.67), encoded by k141_318_11083_9659.
Subsystem: 4-coumarate degradation (aerobic)

- H2O + NAD + Vanillin -> 2 H+ + NADH + Vanillate in the cytosol. vanillin:NAD oxidoreductase (EC 1.2.1.67), encoded by k141_318_11083_9659.
- H2O + NAD + Protocatechualdehyde <-> H+ + NADH + Protocatechuate in the cytosol. Vanillin: NAD oxidoreductase (34dhbald) (EC 1.2.1.67), encoded by k141_318_11083_9659.
Subsystem: trans-caffeate degradation (aerobic)

- H2O + NAD + Sulfoacetaldehyde <-> 2 H+ + NADH + Sulfoacetate in the cytosol. sulfoacetaldehyde:NAD+ oxidoreductase (EC 1.2.1.73), encoded by k141_318_11083_9659.
Subsystem: sulfoacetaldehyde degradation II

- ACP + Malonyl-CoA -> CoA + Malonyl-acyl-carrierprotein- in the cytosol. Malonyl-CoA:[acyl-carrier-protein] S-malonyltransferase (EC 2.3.1.85, 2.3.1.86), encoded by k141_313_29359_27683.
Subsystem: mycobactin biosynthesis

- ACP + Malonyl-CoA -> CoA + Malonyl-acyl-carrierprotein- in the cytosol. Malonyl-CoA:[acyl-carrier-protein] S-malonyltransferase (EC 2.3.1.85, 2.3.1.86), encoded by k141_313_29359_27683.
Subsystem: mupirocin biosynthesis

- ACP + Malonyl-CoA -> CoA + Malonyl-acyl-carrierprotein- in the cytosol. Malonyl-CoA:[acyl-carrier-protein] S-malonyltransferase (EC 2.3.1.85, 2.3.1.86), encoded by k141_313_29359_27683.
Subsystem: bryostatin biosynthesis

- ACP + Malonyl-CoA -> CoA + Malonyl-acyl-carrierprotein- in the cytosol. Malonyl-CoA:[acyl-carrier-protein] S-malonyltransferase (EC 2.3.1.85, 2.3.1.86), encoded by k141_313_29359_27683.
Subsystem: pederin biosynthesis

- ACP + Malonyl-CoA -> CoA + Malonyl-acyl-carrierprotein- in the cytosol. Malonyl-CoA:[acyl-carrier-protein] S-malonyltransferase (EC 2.3.1.85, 2.3.1.86), encoded by k141_313_29359_27683.
Subsystem: PWY-8438

- H+ + CO2 + Acetyl-CoA + 2 Reducedferredoxin <-> Pyruvate + CoA + 2 Oxidizedferredoxin in the cytosol. pyruvate ferredoxin oxidoreductase (EC 1.2.7.1), encoded by k141_325_12996_16400.
Subsystem: pyruvate fermentation to butanoate

- H+ + CO2 + Acetyl-CoA + 2 Reducedferredoxin <-> Pyruvate + CoA + 2 Oxidizedferredoxin in the cytosol. pyruvate ferredoxin oxidoreductase (EC 1.2.7.1), encoded by k141_325_12996_16400.
Subsystem: reductive TCA cycle I

- H+ + CO2 + Acetyl-CoA + 2 Reducedferredoxin <-> Pyruvate + CoA + 2 Oxidizedferredoxin in the cytosol. pyruvate ferredoxin oxidoreductase (EC 1.2.7.1), encoded by k141_325_12996_16400.
Subsystem: incomplete reductive TCA cycle

- H+ + CO2 + Acetyl-CoA + 2 Reducedferredoxin <-> Pyruvate + CoA + 2 Oxidizedferredoxin in the cytosol. pyruvate ferredoxin oxidoreductase (EC 1.2.7.1), encoded by k141_325_12996_16400.
Subsystem: reductive TCA cycle II

- H+ + CO2 + Acetyl-CoA + 2 Reducedferredoxin <-> Pyruvate + CoA + 2 Oxidizedferredoxin in the cytosol. pyruvate ferredoxin oxidoreductase (EC 1.2.7.1), encoded by k141_325_12996_16400.
Subsystem: pyruvate fermentation to acetone

- H+ + CO2 + Acetyl-CoA + 2 Reducedferredoxin <-> Pyruvate + CoA + 2 Oxidizedferredoxin in the cytosol. pyruvate ferredoxin oxidoreductase (EC 1.2.7.1), encoded by k141_325_12996_16400.
Subsystem: pyruvate fermentation to hexanol (engineered)

- H+ + CO2 + Acetyl-CoA + 2 Reducedferredoxin <-> Pyruvate + CoA + 2 Oxidizedferredoxin in the cytosol. pyruvate ferredoxin oxidoreductase (EC 1.2.7.1), encoded by k141_325_12996_16400.
Subsystem: isopropanol biosynthesis (engineered)

- H+ + CO2 + Acetyl-CoA + 2 Reducedferredoxin <-> Pyruvate + CoA + 2 Oxidizedferredoxin in the cytosol. pyruvate ferredoxin oxidoreductase (EC 1.2.7.1), encoded by k141_325_12996_16400.
Subsystem: PWY-8189

- H+ + CO2 + Acetyl-CoA + 2 Reducedferredoxin <-> Pyruvate + CoA + 2 Oxidizedferredoxin in the cytosol. pyruvate ferredoxin oxidoreductase (EC 1.2.7.1), encoded by k141_325_12996_16400.
Subsystem: PWY-8275

- H+ + CO2 + Acetyl-CoA + 2 Reducedferredoxin <-> Pyruvate + CoA + 2 Oxidizedferredoxin in the cytosol. pyruvate ferredoxin oxidoreductase (EC 1.2.7.1), encoded by k141_325_12996_16400.
Subsystem: lactate fermentation to acetate, CO2 and hydrogen (Desulfovibrionales)

- H+ + CO2 + Acetyl-CoA + 2 Reducedferredoxin <-> Pyruvate + CoA + 2 Oxidizedferredoxin in the cytosol. pyruvate ferredoxin oxidoreductase (EC 1.2.7.1), encoded by k141_325_12996_16400.
Subsystem: PYR-ACCOA-FROX

- ATP + L-Serine + tRNA(Ser) <-> PPi + 2 H+ + AMP + L-Seryl-tRNA(Ser) in the cytosol. L-Serine:tRNA(Ser) ligase (AMP-forming) (EC 6.1.1.11), encoded by k141_353_13177_14448.
Subsystem: L-selenocysteine biosynthesis I (bacteria)

- Base Q + tRNA guanine <-> H+ + Guanine + tRNA queuine in the cytosol. tRNA-guanine:queuine tRNA-ribosyltransferase (EC 2.4.2.29), encoded by k141_372_20455_19355.
Subsystem: queuosine biosynthesis

- Base Q + tRNA guanine <-> H+ + Guanine + tRNA queuine in the cytosol. tRNA-guanine:queuine tRNA-ribosyltransferase (EC 2.4.2.29), encoded by k141_372_20455_19355.
Subsystem: queuosine biosynthesis III (queuosine salvage)

- ATP + L-Glutamate + tRNA-Glu -> PPi + H+ + AMP + L-Glutamyl-tRNA-Glu in the cytosol. L-Glutamate:tRNA(Glu) ligase (AMP-forming) (EC 6.1.1.17), encoded by k141_233_5157_6683.
Subsystem: tetrapyrrole biosynthesis I (from glutamate)

- ATP + L-Glutamate + tRNA-Glu -> PPi + H+ + AMP + L-Glutamyl-tRNA-Glu in the cytosol. L-Glutamate:tRNA(Glu) ligase (AMP-forming) (EC 6.1.1.17), encoded by k141_233_5157_6683.
Subsystem: glutaminyl-tRNAgln biosynthesis via transamidation

- UDP-N-acetylglucosamine + Undecaprenylphosphate <-> UMP + Undecaprenyl diphospho N-acetyl-glucosamine in the cytosol. UDP-N-acetyl-D-glucosamine:undecaprenyl-phosphate N-acetyl-D-glucosamine phosphotransferase (EC 2.7.8.33), encoded by k141_117_5383_4529.
Subsystem: enterobacterial common antigen biosynthesis

- UDP-N-acetylglucosamine + Undecaprenylphosphate <-> UMP + Undecaprenyl diphospho N-acetyl-glucosamine in the cytosol. UDP-N-acetyl-D-glucosamine:undecaprenyl-phosphate N-acetyl-D-glucosamine phosphotransferase (EC 2.7.8.33), encoded by k141_117_5383_4529.
Subsystem: H. pylori 26695 O-antigen biosynthesis

- UDP-N-acetylglucosamine + Undecaprenylphosphate <-> UMP + Undecaprenyl diphospho N-acetyl-glucosamine in the cytosol. UDP-N-acetyl-D-glucosamine:undecaprenyl-phosphate N-acetyl-D-glucosamine phosphotransferase (EC 2.7.8.33), encoded by k141_117_5383_4529.
Subsystem: Escherichia coli serotype O:86 O antigen biosynthesis

- UDP-N-acetylglucosamine + Undecaprenylphosphate <-> UMP + Undecaprenyl diphospho N-acetyl-glucosamine in the cytosol. UDP-N-acetyl-D-glucosamine:undecaprenyl-phosphate N-acetyl-D-glucosamine phosphotransferase (EC 2.7.8.33), encoded by k141_117_5383_4529.
Subsystem: Escherichia coli serotype O:104 O antigen biosynthesis

- UDP-N-acetylglucosamine + Undecaprenylphosphate <-> UMP + Undecaprenyl diphospho N-acetyl-glucosamine in the cytosol. UDP-N-acetyl-D-glucosamine:undecaprenyl-phosphate N-acetyl-D-glucosamine phosphotransferase (EC 2.7.8.33), encoded by k141_117_5383_4529.
Subsystem: Escherichia coli serotype O:9a O antigen biosynthesis

- UDP-N-acetylglucosamine + Undecaprenylphosphate <-> UMP + Undecaprenyl diphospho N-acetyl-glucosamine in the cytosol. UDP-N-acetyl-D-glucosamine:undecaprenyl-phosphate N-acetyl-D-glucosamine phosphotransferase (EC 2.7.8.33), encoded by k141_117_5383_4529.
Subsystem: Salmonella enterica serotype O:54 O antigen biosynthesis

- UDP-N-acetylglucosamine + Undecaprenylphosphate <-> UMP + Undecaprenyl diphospho N-acetyl-glucosamine in the cytosol. UDP-N-acetyl-D-glucosamine:undecaprenyl-phosphate N-acetyl-D-glucosamine phosphotransferase (EC 2.7.8.33), encoded by k141_117_5383_4529.
Subsystem: Escherichia coli serotype O:77/Salmonella enterica serotype O:6,14 O antigen biosynthesis

- UDP-N-acetylglucosamine + Undecaprenylphosphate <-> UMP + Undecaprenyl diphospho N-acetyl-glucosamine in the cytosol. UDP-N-acetyl-D-glucosamine:undecaprenyl-phosphate N-acetyl-D-glucosamine phosphotransferase (EC 2.7.8.33), encoded by k141_117_5383_4529.
Subsystem: Salmonella enterica serotype O:18 O antigen biosynthesis

- UDP-N-acetylglucosamine + Undecaprenylphosphate <-> UMP + Undecaprenyl diphospho N-acetyl-glucosamine in the cytosol. UDP-N-acetyl-D-glucosamine:undecaprenyl-phosphate N-acetyl-D-glucosamine phosphotransferase (EC 2.7.8.33), encoded by k141_117_5383_4529.
Subsystem: Escherichia coli serotype O:85/Salmonella enterica serotype O:17 O antigen biosynthesis

- UDP-N-acetylglucosamine + Undecaprenylphosphate <-> UMP + Undecaprenyl diphospho N-acetyl-glucosamine in the cytosol. UDP-N-acetyl-D-glucosamine:undecaprenyl-phosphate N-acetyl-D-glucosamine phosphotransferase (EC 2.7.8.33), encoded by k141_117_5383_4529.
Subsystem: Salmonella enterica serotype O:6,7 O antigen biosynthesis

- UDP-N-acetylglucosamine + Undecaprenylphosphate <-> UMP + Undecaprenyl diphospho N-acetyl-glucosamine in the cytosol. UDP-N-acetyl-D-glucosamine:undecaprenyl-phosphate N-acetyl-D-glucosamine phosphotransferase (EC 2.7.8.33), encoded by k141_117_5383_4529.
Subsystem: Escherichia coli serotype O:15 O antigen biosynthesis

- UDP-N-acetylglucosamine + Undecaprenylphosphate <-> UMP + Undecaprenyl diphospho N-acetyl-glucosamine in the cytosol. UDP-N-acetyl-D-glucosamine:undecaprenyl-phosphate N-acetyl-D-glucosamine phosphotransferase (EC 2.7.8.33), encoded by k141_117_5383_4529.
Subsystem: Escherichia coli serotype O:7 O antigen biosynthesis

- UDP-N-acetylglucosamine + Undecaprenylphosphate <-> UMP + Undecaprenyl diphospho N-acetyl-glucosamine in the cytosol. UDP-N-acetyl-D-glucosamine:undecaprenyl-phosphate N-acetyl-D-glucosamine phosphotransferase (EC 2.7.8.33), encoded by k141_117_5383_4529.
Subsystem: Escherichia coli serotype O:8 O antigen biosynthesis

- UDP-N-acetylglucosamine + Undecaprenylphosphate <-> UMP + Undecaprenyl diphospho N-acetyl-glucosamine in the cytosol. UDP-N-acetyl-D-glucosamine:undecaprenyl-phosphate N-acetyl-D-glucosamine phosphotransferase (EC 2.7.8.33), encoded by k141_117_5383_4529.
Subsystem: Escherichia coli serotype O:55/Salmonella enterica serotype O:50 O antigen biosynthesis

- UDP-N-acetylglucosamine + Undecaprenylphosphate <-> UMP + Undecaprenyl diphospho N-acetyl-glucosamine in the cytosol. UDP-N-acetyl-D-glucosamine:undecaprenyl-phosphate N-acetyl-D-glucosamine phosphotransferase (EC 2.7.8.33), encoded by k141_117_5383_4529.
Subsystem: Escherichia coli serotype O:56 O antigen biosynthesis

- UDP-N-acetylglucosamine + Undecaprenylphosphate <-> UMP + Undecaprenyl diphospho N-acetyl-glucosamine in the cytosol. UDP-N-acetyl-D-glucosamine:undecaprenyl-phosphate N-acetyl-D-glucosamine phosphotransferase (EC 2.7.8.33), encoded by k141_117_5383_4529.
Subsystem: Escherichia coli serotype O:107 O antigen biosynthesis

- UDP-N-acetylglucosamine + Undecaprenylphosphate <-> UMP + Undecaprenyl diphospho N-acetyl-glucosamine in the cytosol. UDP-N-acetyl-D-glucosamine:undecaprenyl-phosphate N-acetyl-D-glucosamine phosphotransferase (EC 2.7.8.33), encoded by k141_117_5383_4529.
Subsystem: Escherichia coli serotype O:117 O antigen biosynthesis

- UDP-N-acetylglucosamine + Undecaprenylphosphate <-> UMP + Undecaprenyl diphospho N-acetyl-glucosamine in the cytosol. UDP-N-acetyl-D-glucosamine:undecaprenyl-phosphate N-acetyl-D-glucosamine phosphotransferase (EC 2.7.8.33), encoded by k141_117_5383_4529.
Subsystem: Escherichia coli serotype O:111/Salmonella enterica serotype O:35 O antigen biosynthesis

- UDP-N-acetylglucosamine + Undecaprenylphosphate <-> UMP + Undecaprenyl diphospho N-acetyl-glucosamine in the cytosol. UDP-N-acetyl-D-glucosamine:undecaprenyl-phosphate N-acetyl-D-glucosamine phosphotransferase (EC 2.7.8.33), encoded by k141_117_5383_4529.
Subsystem: Escherichia coli serotype O:128 O antigen biosynthesis

- UDP-N-acetylglucosamine + Undecaprenylphosphate <-> UMP + Undecaprenyl diphospho N-acetyl-glucosamine in the cytosol. UDP-N-acetyl-D-glucosamine:undecaprenyl-phosphate N-acetyl-D-glucosamine phosphotransferase (EC 2.7.8.33), encoded by k141_117_5383_4529.
Subsystem: Escherichia coli serotype O:157/Salmonella enterica serotype O:30 O antigen biosynthesis

- UDP-N-acetylglucosamine + Undecaprenylphosphate <-> UMP + Undecaprenyl diphospho N-acetyl-glucosamine in the cytosol. UDP-N-acetyl-D-glucosamine:undecaprenyl-phosphate N-acetyl-D-glucosamine phosphotransferase (EC 2.7.8.33), encoded by k141_117_5383_4529.
Subsystem: Escherichia coli serotype O:152 O antigen biosynthesis

- UDP-N-acetylglucosamine + Undecaprenylphosphate <-> UMP + Undecaprenyl diphospho N-acetyl-glucosamine in the cytosol. UDP-N-acetyl-D-glucosamine:undecaprenyl-phosphate N-acetyl-D-glucosamine phosphotransferase (EC 2.7.8.33), encoded by k141_117_5383_4529.
Subsystem: Salmonella enterica serotype O:13 O antigen biosynthesis

- UDP-N-acetylglucosamine + Undecaprenylphosphate <-> UMP + Undecaprenyl diphospho N-acetyl-glucosamine in the cytosol. UDP-N-acetyl-D-glucosamine:undecaprenyl-phosphate N-acetyl-D-glucosamine phosphotransferase (EC 2.7.8.33), encoded by k141_117_5383_4529.
Subsystem: Escherichia coli serotype O:127 O antigen biosynthesis

- UDP-N-acetylglucosamine + Undecaprenylphosphate <-> UMP + Undecaprenyl diphospho N-acetyl-glucosamine in the cytosol. UDP-N-acetyl-D-glucosamine:undecaprenyl-phosphate N-acetyl-D-glucosamine phosphotransferase (EC 2.7.8.33), encoded by k141_117_5383_4529.
Subsystem: Shigella boydii serotype 6 O antigen biosynthesis

- UDP-N-acetylglucosamine + Undecaprenylphosphate <-> UMP + Undecaprenyl diphospho N-acetyl-glucosamine in the cytosol. UDP-N-acetyl-D-glucosamine:undecaprenyl-phosphate N-acetyl-D-glucosamine phosphotransferase (EC 2.7.8.33), encoded by k141_117_5383_4529.
Subsystem: Escherichia coli serotype O:169 O antigen biosynthesis

- UDP-N-acetylglucosamine + Undecaprenylphosphate <-> UMP + Undecaprenyl diphospho N-acetyl-glucosamine in the cytosol. UDP-N-acetyl-D-glucosamine:undecaprenyl-phosphate N-acetyl-D-glucosamine phosphotransferase (EC 2.7.8.33), encoded by k141_117_5383_4529.
Subsystem: Escherichia coli serotype O:183/Shigella boydii serotype O:10 O antigen biosynthesis

- UDP-N-acetylglucosamine + Undecaprenylphosphate <-> UMP + Undecaprenyl diphospho N-acetyl-glucosamine in the cytosol. UDP-N-acetyl-D-glucosamine:undecaprenyl-phosphate N-acetyl-D-glucosamine phosphotransferase (EC 2.7.8.33), encoded by k141_117_5383_4529.
Subsystem: Escherichia coli serotype O:21/Salmonella enterica serotype O:38 O antigen biosynthesis

- UDP-N-acetylglucosamine + Undecaprenylphosphate <-> UMP + Undecaprenyl diphospho N-acetyl-glucosamine in the cytosol. UDP-N-acetyl-D-glucosamine:undecaprenyl-phosphate N-acetyl-D-glucosamine phosphotransferase (EC 2.7.8.33), encoded by k141_117_5383_4529.
Subsystem: Salmonella enterica serotype O:39 O antigen biosynthesis

- UDP-N-acetylglucosamine + Undecaprenylphosphate <-> UMP + Undecaprenyl diphospho N-acetyl-glucosamine in the cytosol. UDP-N-acetyl-D-glucosamine:undecaprenyl-phosphate N-acetyl-D-glucosamine phosphotransferase (EC 2.7.8.33), encoded by k141_117_5383_4529.
Subsystem: Escherichia coli serotype O:1B/Salmonella enterica serotype O:42 O antigen biosynthesis

- UDP-N-acetylglucosamine + Undecaprenylphosphate <-> UMP + Undecaprenyl diphospho N-acetyl-glucosamine in the cytosol. UDP-N-acetyl-D-glucosamine:undecaprenyl-phosphate N-acetyl-D-glucosamine phosphotransferase (EC 2.7.8.33), encoded by k141_117_5383_4529.
Subsystem: Escherichia coli serotype O:71/Salmonella enterica serotype O:28ac O antigen biosynthesis

- UDP-N-acetylglucosamine + Undecaprenylphosphate <-> UMP + Undecaprenyl diphospho N-acetyl-glucosamine in the cytosol. UDP-N-acetyl-D-glucosamine:undecaprenyl-phosphate N-acetyl-D-glucosamine phosphotransferase (EC 2.7.8.33), encoded by k141_117_5383_4529.
Subsystem: Escherichia coli serotype O:51/Salmonella enterica serotype O:57 O antigen biosynthesis

- UDP-N-acetylglucosamine + Undecaprenylphosphate <-> UMP + Undecaprenyl diphospho N-acetyl-glucosamine in the cytosol. UDP-N-acetyl-D-glucosamine:undecaprenyl-phosphate N-acetyl-D-glucosamine phosphotransferase (EC 2.7.8.33), encoded by k141_117_5383_4529.
Subsystem: Escherichia coli serotype O:177 O antigen biosynthesis

- UDP-N-acetylglucosamine + Undecaprenylphosphate <-> UMP + Undecaprenyl diphospho N-acetyl-glucosamine in the cytosol. UDP-N-acetyl-D-glucosamine:undecaprenyl-phosphate N-acetyl-D-glucosamine phosphotransferase (EC 2.7.8.33), encoded by k141_117_5383_4529.
Subsystem: Escherichia coli serotype O:9 O antigen biosynthesis

- UDP-N-acetylglucosamine + Undecaprenylphosphate <-> UMP + Undecaprenyl diphospho N-acetyl-glucosamine in the cytosol. UDP-N-acetyl-D-glucosamine:undecaprenyl-phosphate N-acetyl-D-glucosamine phosphotransferase (EC 2.7.8.33), encoded by k141_117_5383_4529.
Subsystem: Escherichia coli serotype O:2 O antigen biosynthesis

- UDP-N-acetylglucosamine + Undecaprenylphosphate <-> UMP + Undecaprenyl diphospho N-acetyl-glucosamine in the cytosol. UDP-N-acetyl-D-glucosamine:undecaprenyl-phosphate N-acetyl-D-glucosamine phosphotransferase (EC 2.7.8.33), encoded by k141_117_5383_4529.
Subsystem: Escherichia coli serotype O:50 O antigen biosynthesis

- UDP-N-acetylglucosamine + Undecaprenylphosphate <-> UMP + Undecaprenyl diphospho N-acetyl-glucosamine in the cytosol. UDP-N-acetyl-D-glucosamine:undecaprenyl-phosphate N-acetyl-D-glucosamine phosphotransferase (EC 2.7.8.33), encoded by k141_117_5383_4529.
Subsystem: Escherichia coli serotype O:149/Shigella boydii serotype O1 O antigen biosynthesis

- UDP-N-acetylglucosamine + Undecaprenylphosphate <-> UMP + Undecaprenyl diphospho N-acetyl-glucosamine in the cytosol. UDP-N-acetyl-D-glucosamine:undecaprenyl-phosphate N-acetyl-D-glucosamine phosphotransferase (EC 2.7.8.33), encoded by k141_117_5383_4529.
Subsystem: Escherichia coli serotype O:52 O antigen biosynthesis

- UDP-N-acetylglucosamine + Undecaprenylphosphate <-> UMP + Undecaprenyl diphospho N-acetyl-glucosamine in the cytosol. UDP-N-acetyl-D-glucosamine:undecaprenyl-phosphate N-acetyl-D-glucosamine phosphotransferase (EC 2.7.8.33), encoded by k141_117_5383_4529.
Subsystem: Escherichia coli serotype O:49 O antigen biosynthesis

- 2 Glycyl-tRNA(Gly) + Und-PP-MurNAc-(GlcNAc)-L-Ala-D-isoglutaminyl-L-Lys-(Gly)-D-Ala-D-Ala <-> 2 H+ + 2 tRNA(Gly) + Und-PP-MurNAc-(GlcNAc)-L-Ala-D-isoglutaminyl-L-Lys-(Gly)3-D-Ala-D-Ala in the cytosol. glycyl-tRNA:undecaprenyl-diphospho-N-acetylmuramoyl-(N-acetylglucosamine)-L-alanyl-D-isoglutaminyl-L-lysyl-(glycyl)-D-alanyl-D-alanine glycyltransferase (EC 2.3.2.17), encoded by k141_252_6272_7513.
Subsystem: peptidoglycan cross-bridge biosynthesis I (S. aureus)

- NAD + (-)-acetoin <-> H+ + NADH + DTYL in the cytosol. (R)-Acetoin:NAD+ oxidoreductase (EC 1.1.1.303), encoded by k141_278_26690_27466.
Subsystem: pyruvate fermentation to (R)-acetoin I

- L-Cysteine + a [ThiI sulfur-carrier protein]-L-cysteine -> L-Alanine + a ThiI persulfide in the cytosol. RXN-9787 (EC 2.8.1.7), encoded by k141_214_3298_4356 or k141_353_170_1333.
- 2 Reducedferredoxin + a ThiI persulfide + Adenylated-ThiS-Proteins -> AMP + 2 Oxidizedferredoxin + a [ThiI sulfur-carrier protein]-L-cysteine + C-terminal Gly-NH-CH(2)-C(O)SH residue in the cytosol. RXN-9788 (EC 2.8.1.7), encoded by k141_214_3298_4356 or k141_353_170_1333.
Subsystem: L-alanine biosynthesis III

- L-Cysteine + a [ThiI sulfur-carrier protein]-L-cysteine -> L-Alanine + a ThiI persulfide in the cytosol. RXN-9787 (EC 2.8.1.7), encoded by k141_214_3298_4356 or k141_353_170_1333.
- 2 Reducedferredoxin + a ThiI persulfide + Adenylated-ThiS-Proteins -> AMP + 2 Oxidizedferredoxin + a [ThiI sulfur-carrier protein]-L-cysteine + C-terminal Gly-NH-CH(2)-C(O)SH residue in the cytosol. RXN-9788 (EC 2.8.1.7), encoded by k141_214_3298_4356 or k141_353_170_1333.
Subsystem: molybdopterin biosynthesis

- L-Cysteine + a [ThiI sulfur-carrier protein]-L-cysteine -> L-Alanine + a ThiI persulfide in the cytosol. RXN-9787 (EC 2.8.1.7), encoded by k141_214_3298_4356 or k141_353_170_1333.
- 2 Reducedferredoxin + a ThiI persulfide + Adenylated-ThiS-Proteins -> AMP + 2 Oxidizedferredoxin + a [ThiI sulfur-carrier protein]-L-cysteine + C-terminal Gly-NH-CH(2)-C(O)SH residue in the cytosol. RXN-9788 (EC 2.8.1.7), encoded by k141_214_3298_4356 or k141_353_170_1333.
Subsystem: thiazole component of thiamine diphosphate biosynthesis II

- L-Cysteine + a [ThiI sulfur-carrier protein]-L-cysteine -> L-Alanine + a ThiI persulfide in the cytosol. RXN-9787 (EC 2.8.1.7), encoded by k141_214_3298_4356 or k141_353_170_1333.
- 2 Reducedferredoxin + a ThiI persulfide + Adenylated-ThiS-Proteins -> AMP + 2 Oxidizedferredoxin + a [ThiI sulfur-carrier protein]-L-cysteine + C-terminal Gly-NH-CH(2)-C(O)SH residue in the cytosol. RXN-9788 (EC 2.8.1.7), encoded by k141_214_3298_4356 or k141_353_170_1333.
Subsystem: thiazole component of thiamine diphosphate biosynthesis I

- L-Cysteine + a [ThiI sulfur-carrier protein]-L-cysteine -> L-Alanine + a ThiI persulfide in the cytosol. RXN-9787 (EC 2.8.1.7), encoded by k141_214_3298_4356 or k141_353_170_1333.
- 2 Reducedferredoxin + a ThiI persulfide + Adenylated-ThiS-Proteins -> AMP + 2 Oxidizedferredoxin + a [ThiI sulfur-carrier protein]-L-cysteine + C-terminal Gly-NH-CH(2)-C(O)SH residue in the cytosol. RXN-9788 (EC 2.8.1.7), encoded by k141_214_3298_4356 or k141_353_170_1333.
Subsystem: [2Fe-2S] iron-sulfur cluster biosynthesis

- L-Cysteine + a [ThiI sulfur-carrier protein]-L-cysteine -> L-Alanine + a ThiI persulfide in the cytosol. RXN-9787 (EC 2.8.1.7), encoded by k141_214_3298_4356 or k141_353_170_1333.
- 2 Reducedferredoxin + a ThiI persulfide + Adenylated-ThiS-Proteins -> AMP + 2 Oxidizedferredoxin + a [ThiI sulfur-carrier protein]-L-cysteine + C-terminal Gly-NH-CH(2)-C(O)SH residue in the cytosol. RXN-9788 (EC 2.8.1.7), encoded by k141_214_3298_4356 or k141_353_170_1333.
Subsystem: tRNA-uridine 2-thiolation and selenation (bacteria)

- L-Cysteine + a [ThiI sulfur-carrier protein]-L-cysteine -> L-Alanine + a ThiI persulfide in the cytosol. RXN-9787 (EC 2.8.1.7), encoded by k141_214_3298_4356 or k141_353_170_1333.
- 2 Reducedferredoxin + a ThiI persulfide + Adenylated-ThiS-Proteins -> AMP + 2 Oxidizedferredoxin + a [ThiI sulfur-carrier protein]-L-cysteine + C-terminal Gly-NH-CH(2)-C(O)SH residue in the cytosol. RXN-9788 (EC 2.8.1.7), encoded by k141_214_3298_4356 or k141_353_170_1333.
Subsystem: bis(guanylyl molybdopterin) cofactor sulfurylation

- L-Cysteine + a [ThiI sulfur-carrier protein]-L-cysteine -> L-Alanine + a ThiI persulfide in the cytosol. RXN-9787 (EC 2.8.1.7), encoded by k141_214_3298_4356 or k141_353_170_1333.
- 2 Reducedferredoxin + a ThiI persulfide + Adenylated-ThiS-Proteins -> AMP + 2 Oxidizedferredoxin + a [ThiI sulfur-carrier protein]-L-cysteine + C-terminal Gly-NH-CH(2)-C(O)SH residue in the cytosol. RXN-9788 (EC 2.8.1.7), encoded by k141_214_3298_4356 or k141_353_170_1333.
Subsystem: cytidylyl molybdenum cofactor sulfurylation

- L-Cysteine + a [ThiI sulfur-carrier protein]-L-cysteine -> L-Alanine + a ThiI persulfide in the cytosol. RXN-9787 (EC 2.8.1.7), encoded by k141_214_3298_4356 or k141_353_170_1333.
- 2 Reducedferredoxin + a ThiI persulfide + Adenylated-ThiS-Proteins -> AMP + 2 Oxidizedferredoxin + a [ThiI sulfur-carrier protein]-L-cysteine + C-terminal Gly-NH-CH(2)-C(O)SH residue in the cytosol. RXN-9788 (EC 2.8.1.7), encoded by k141_214_3298_4356 or k141_353_170_1333.
Subsystem: THIAZOLE-SYN-GS1